Cardiolipin Biosynthesis CL(12:0/14:1(9Z)/16:1(9Z)/18:1(11Z)) (PW006678)

Organism: Saccharomyces cerevisiae S288C
Source: YMDB

Reactions of these enzymes among the pathway's metabolites
1. PA(12:0/14:1(9Z)) + Hydrogen Ion + Cytidine triphosphate => Pyrophosphate + CDP-DG(12:0/14:1(9Z)); enzyme: Phosphatidate cytidylyltransferase (CDS1), Phosphatidate cytidylyltransferase, mitochondrial (TAM41)
2. CDP-DG(12:0/14:1(9Z)) + Glycerol 3-phosphate => PGP(16:0/16:0) + Hydrogen Ion + Cytidine monophosphate; enzyme: CDP-diacylglycerol--glycerol-3-phosphate 3-phosphatidyltransferase (PGS1)
3. PGP(16:0/16:0) + water => phosphate + PG(16:0/16:0); enzyme: Phosphatidylglycerophosphatase GEP4, mitochondrial (GEP4)
4. PG(16:0/16:0) + CDP-DG(16:1(9Z)/18:1(11Z)) => Cytidine monophosphate + Hydrogen Ion + CL(12:0/14:1(9Z)/16:1(9Z)/18:1(11Z)); enzyme: Cardiolipin synthase (CRD1)
5. CL(12:0/14:1(9Z)/16:1(9Z)/18:1(11Z)) => 1-MLCL(0:0/12:0/14:1(9Z)/16:1(9Z)); enzyme: Cld1p (N1P9W4)
6. 2-MLCL(12:0/14:1(9Z)/16:1(9Z)/0:0) => CL(12:0/14:1(9Z)/16:1(9Z)/18:1(11Z)); enzyme: Taz1p (N1NWI7)

Proteins
Probable 1-acyl-sn-glycerol-3-phosphate acyltransferase (SLC1, YDL052C, P33333); Glycerol-3-phosphate O-acyltransferase 1 (GPT1, YBL011W, P32784); Glycerol-3-phosphate O-acyltransferase 2 (GPT2, YKR067W, P36148); Lysophospholipid acyltransferase (ALE1, YOR175C, Q08548); CDP-diacylglycerol--glycerol-3-phosphate 3-phosphatidyltransferase (PGS1, YCL004W, P25578); Phosphatidate cytidylyltransferase (CDS1, YBR029C, P38221); Cardiolipin synthase (CRD1, YDL142C, Q07560); Lipase 5 (TGL5, YOR081C, Q12043); Lipase 4 (TGL4, YKR089C, P36165); Phosphatidylglycerophosphatase GEP4, mitochondrial (GEP4, YHR100C, P38812); Taz1p (N1NWI7); Cld1p (N1P9W4); Mitochondrial distribution and morphology protein 35 (MDM35, YKL053C-A, O60200); Mitochondrial distribution and morphology protein 10 (MDM10, YAL010C, P18409); Maintenance of mitochondrial morphology protein 1 (MMM1, YLL006W, P41800); Mitochondrial distribution and morphology protein 34 (MDM34, YGL219C, P53083); Phosphatidate cytidylyltransferase, mitochondrial (TAM41, YGR046W, P53230); Protein UPS1, mitochondrial (UPS1, YLR193C, Q05776); Lysophosphatidic acid:oleoyl-CoA acyltransferase 1 (LOA1, YPR139C, Q06508); Mitochondrial distribution and morphology protein 12 (MDM12, YOL009C, Q92328)

Metabolites
Coenzyme A; Glycerol 3-phosphate; Pyrophosphate; LPA(16:0/0:0); Cytidine triphosphate; Palmityl-CoA; Dihydroxyacetone phosphate; Cytidine monophosphate; NADPH; NADP; hexadec-2-enoyl-CoA; palmitoyl-CoA; hydron; water; phosphate; PA(16:0/16:1(9Z)); CL(12:0/14:1(9Z)/16:1(9Z)/18:1(11Z)); 1-MLCL(0:0/12:0/14:1(9Z)/16:1(9Z)); 2-MLCL(12:0/14:1(9Z)/16:1(9Z)/0:0); CDP-DG(12:0/14:1(9Z)); CDP-DG(16:1(9Z)/18:1(11Z)); PA(12:0/14:1(9Z)); PGP(16:0/16:0); PG(16:0/16:0); Glycerone phosphate